One subsystem of 889201.20 (emmamglass/ProbioticsAndWomensHealth), a genome-scale metabolic model of Streptococcus cristatus ATCC 51100: 17 reactions and 10 genes.
The model file names no subsystems; reactions are grouped by the subsystem or pathway that their identifiers have in BiGG, VMH, KEGG or MetaCyc, so a group may be only a fragment of its pathway.
Gene identifiers with a prefix, such as soi:I872_04240, appear to be sequence matches in KEGG and can belong to other species.

1. (2R,3S)-3-isopropylmalate:NAD+ oxidoreductase, EC 1.1.1.85
   NAD + 3-Isopropylmalate <=> NADH + H+ + 2-isopropyl-3-oxosuccinate  (cytosol)
   Genes: soi:I872_04240

2. (S)-2-acetolactate pyruvate-lyase (carboxylating), EC 2.2.1.6, 4.1.3.18
   2 Pyruvate + H+ => CO2 + (2S)-2-hydroxy-2-methyl-3-oxobutanoate  (cytosol)
   Genes: soi:I872_08590 or ssa:SSA_1970

3. (R)-2,3-Dihydroxy-3-methylbutanoate:NADP+ oxidoreductase (isomerizing), EC 1.1.1.86
   NADPH + H+ + (2S)-2-hydroxy-2-methyl-3-oxobutanoate <=> NADP + (2R)-2,3-dihydroxy-3-methylbutanoate  (cytosol)
   Genes: ssa:SSA_1968

4. (R)-2,3-Dihydroxy-3-methylbutanoate hydro-lyase, EC 4.2.1.9
   (2R)-2,3-dihydroxy-3-methylbutanoate => H2O + 3-Methyl-2-oxobutanoate  (cytosol)
   Genes: soi:I872_10290

5. 2-Isopropylmalate Synthase, EC 2.3.3.13, 4.1.3.12
   Acetyl-CoA + 3-Methyl-2-oxobutanoate + H2O => CoA + 2-Isopropylmalate + H+  (cytosol)
   Genes: acel:acsn021_37080 or soi:I872_04235

6. Isopropylmalate Isomerase, EC 4.2.1.33
   2-Isopropylmalate <=> H2O + 2-Isopropylmaleate  (cytosol)
   Genes: ssa:SSA_0981 or soi:I872_04250

7. Isopropylmalate Isomerase, EC 4.2.1.33
   3-Isopropylmalate <=> 2-Isopropylmaleate + H2O  (cytosol)
   Genes: ssa:SSA_0981 or soi:I872_04250

8. Valine--Pyruvate Aminotransferase, EC 2.6.1.66
   L-Valine + Pyruvate <=> L-Alanine + 3-Methyl-2-oxobutanoate  (cytosol)
   Genes: soi:I872_08995

9. (S)-2-Acetolactate methylmutase, EC 1.1.1.86, 5.4.99.3
   (2S)-2-hydroxy-2-methyl-3-oxobutanoate <=> 2-Oxo-3-hydroxyisovalerate  (cytosol)
   Genes: ssa:SSA_1968

10. (R)-2,3-Dihydroxy-3-methylbutanoate:NADP+ oxidoreductase, EC 1.1.1.86
   NADP + 2,3-Dihydroxy-isovalerate <=> NADPH + H+ + 2-Oxo-3-hydroxyisovalerate  (cytosol)
   Genes: ssa:SSA_1968

11. (R)-2-Methylmalate Hydro-Lyase, EC 4.2.1.35
   D-Citramalate <=> H2O + Citraconate  (cytosol)
   Genes: ssa:SSA_0981 or soi:I872_04250

12. 2-methylmaleate hydratase
   Citraconate + H2O <=> D-erythro-3-Methylmalate  (cytosol)
   Genes: ssa:SSA_0981 or soi:I872_04250

13. (2R,3S)-3-methylmalate:NAD+ oxidoreductase, EC 1.1.1.85
   D-erythro-3-Methylmalate + NAD => CO2 + 2-Oxobutyrate + NADH  (cytosol)
   Genes: soi:I872_04240

14. Acetolactate Synthase, EC 2.2.1.6
   Pyruvate + H+ + 2-Oxobutyrate <=> CO2 + 2-Aceto-2-hydroxybutanoate  (cytosol)
   Genes: soi:I872_08590 or ssa:SSA_1970

15. (S)-2-Aceto-2-hydroxybutanoate:NADP+ oxidoreductase (isomerizing), EC 1.1.1.86, 5.4.99.3
   2-Aceto-2-hydroxybutanoate <=> (R)-3-Hydroxy-3-methyl-2-oxopentanoate  (cytosol)
   Genes: ssa:SSA_1968

16. (R)-2,3-Dihydroxy-3-methylpentanoate:NADP+ oxidoreductase, EC 1.1.1.86
   NADP + 2,3-Dihydroxy-3-methylvalerate <=> NADPH + H+ + (R)-3-Hydroxy-3-methyl-2-oxopentanoate  (cytosol)
   Genes: ssa:SSA_1968

17. Dihydroxy-Acid Dehydratase, EC 4.2.1.9
   2,3-Dihydroxy-3-methylvalerate => 3MOP + H2O  (cytosol)
   Genes: soi:I872_10290

Genes: soi:I872_04240, acel:acsn021_37080, soi:I872_04235, soi:I872_08590, ssa:SSA_1970, ssa:SSA_0981, soi:I872_04250, soi:I872_10290, ssa:SSA_1968, soi:I872_08995

Subsystem: Valine, leucine and isoleucine biosynthesis